Fusobacterium nucleatum subsp. vincentii 4_1_13 (gabrielatof/MCF7-Fn-MetabolicModel): Aminosugar metabolism
Organism: Fusobacterium nucleatum
10 reactions and 11 genes.

1. N-Acetylneuraminate lyase (ACNML), EC 4.1.3.3
   N-acetylneuraminate => N-acetyl-D-mannosamine + pyruvate  (cytoplasm)
   Genes: 469606.3.peg.654

2. N-Acetyl-D-Mannosamine Kinase (AMANK), EC 2.7.1.60
   N-acetyl-D-mannosamine + ATP => N-acetyl-D-mannosamine 6-phosphate(2-) + ADP + H+  (cytoplasm)
   Genes: 469606.3.peg.653

3. N-acetylmannosamine 6-phosphate epimerase (AMANAPEr), EC 5.1.3.9
   N-acetyl-D-mannosamine 6-phosphate(2-) <=> N-acetyl-D-glucosamine 6-phosphate(2-)  (cytoplasm)
   Genes: 469606.3.peg.655

4. N-Acetylglucosamine-6-Phosphate Deacetylase (AGDC), EC 3.5.1.25
   N-acetyl-D-glucosamine 6-phosphate(2-) + H2O => acetate + D-Glucosamine 6-phosphate  (cytoplasm)
   Genes: 469606.3.peg.1527

5. Glucosamine-6-Phosphate Deaminase (G6PDA), EC 3.5.99.6
   D-Glucosamine 6-phosphate + H2O => D-Fructose 6-phosphate + Ammonium  (cytoplasm)
   Genes: 469606.3.peg.1537

6. Glutamine-Fructose-6-Phosphate Transaminase (GF6PTA), EC 2.6.1.16
   D-Fructose 6-phosphate + L-glutamine => D-Glucosamine 6-phosphate + L-glutamate(1-)  (cytoplasm)
   Genes: 469606.3.peg.60

7. UDP-N-Acetylglucosamine Diphosphorylase (UAGDP), EC 2.7.7.23
   N-Acetyl-D-glucosamine 1-phosphate + H+ + UTP => Diphosphate + UDP-N-acetyl-alpha-D-glucosamine(2-)  (cytoplasm)
   Genes: 469606.3.peg.1200

8. UDP-N-Acetylglucosamine 4-Epimerase (UAG4E), EC 5.1.3.2, 5.1.3.7
   UDP-N-acetyl-alpha-D-glucosamine(2-) <=> UDP-N-acetyl-D-galactosamine(2-)  (cytoplasm)
   Genes: 469606.3.peg.2017 or 469606.3.peg.417

9. UDP-N-acetylglucosamine acyltransferase (UAGAAT), EC 2.3.1.129
   (R)-3-Hydroxytetradecanoyl-[acyl-carrier protein] + UDP-N-acetyl-alpha-D-glucosamine(2-) <=> acyl carrier protein + UDP-3-O-(3-hydroxytetradecanoyl)-N-acetylglucosamine  (cytoplasm)
   Genes: 469606.3.peg.1001

10. UDP-N-acetylglucosamine 1-carboxyvinyltransferase (EC 2.5.1.7) (UAGCVT_r)
   Phosphoenolpyruvate + UDP-N-acetyl-alpha-D-glucosamine(2-) <=> phosphate + UDP-N-acetyl-3-O-(1-carboxyvinyl)-D-glucosamine  (cytoplasm)
   Genes: 469606.3.peg.695

Genes: 469606.3.peg.654, 469606.3.peg.1527, 469606.3.peg.655, 469606.3.peg.653, 469606.3.peg.1537, 469606.3.peg.60, 469606.3.peg.2017, 469606.3.peg.417, 469606.3.peg.1001, 469606.3.peg.695, 469606.3.peg.1200